Cardiolipin Biosynthesis CL(16:1(9Z)/18:2(9Z,12Z)/18:1(9Z)/18:1(11Z)) (SMP0093214, PW094235)

Organism: Rattus norvegicus
Category: Metabolic

Summary
Cardiolipin (CL) is an important component of the inner mitochondrial membrane where it constitutes about 20% of the total lipid composition. It is essential for the optimal function of numerous enzymes that are involved in mitochondrial energy metabolism (Wikipedia). Cardiolipin biosynthesis occurs mainly in the mitochondria, but there also exists an alternative synthesis route for CDP-diacylglycerol that takes place in the endoplasmic reticulum. This second route may supplement this pathway. All membrane-localized enzymes are coloured dark green in the image. First, dihydroxyacetone phosphate (or glycerone phosphate) from glycolysis is used by the cytosolic enzyme glycerol-3-phosphate dehydrogenase [NAD(+)] to synthesize sn-glycerol 3-phosphate. Second, the mitochondrial outer membrane enzyme glycerol-3-phosphate acyltransferase esterifies an acyl-group to the sn-1 position of sn-glycerol 3-phosphate to form 1-acyl-sn-glycerol 3-phosphate (lysophosphatidic acid or LPA). Third, the enzyme 1-acyl-sn-glycerol-3-phosphate acyltransferase converts LPA into phosphatidic acid (PA or 1,2-diacyl-sn-glycerol 3-phosphate) by esterifying an acyl-group to the sn-2 position of the glycerol backbone. PA is then transferred to the inner mitochondrial membrane to continue cardiolipin synthesis. Fourth, magnesium-dependent phosphatidate cytidylyltransferase catalyzes the conversion of PA into CDP-diacylglycerol. Fifth, CDP-diacylglycerol--glycerol-3-phosphate 3-phosphatidyltransferase synthesizes phosphatidylglycerophosphate (PGP). Sixth, phosphatidylglycerophosphatase and protein-tyrosine phosphatase dephosphorylates PGP to form phosphatidylglycerol (PG). Last, cardiolipin synthase catalyzes the synthesis of cardiolipin by transferring a phosphatidyl group from a second CDP-diacylglycerol to PG. It requires a divalent metal cation cofactor.

Steps
1. NADH + Dihydroxyacetone phosphate + Hydrogen Ion => NAD + Glycerol 3-phosphate; catalysed by Glycerol-3-phosphate dehydrogenase [NAD(+)], cytoplasmic (Gpd1l)
2. Palmitoleyl-CoA + Glycerol 3-phosphate => Coenzyme A + LPA(16:1(9Z)/0:0); catalysed by Glycerol-3-phosphate acyltransferase 2, mitochondrial (Gpat2)
3. Linoleoyl-CoA + LPA(16:1(9Z)/0:0) => Coenzyme A + PA(16:1(9Z)/18:2(9Z,12Z)); catalysed by 1-acylglycerol-3-phosphate O-acyltransferase 1
4. Transport: PA(16:1(9Z)/18:2(9Z,12Z)) [Mitochondrial Outer Membrane] => PA(16:1(9Z)/18:2(9Z,12Z)) [Mitochondrial Inner Membrane]
5. PA(16:1(9Z)/18:2(9Z,12Z)) + Cytidine triphosphate => Pyrophosphate + CDP-DG(16:1(9Z)/18:2(9Z,12Z)); catalysed by Phosphatidate cytidylyltransferase (Cds2); EC 2.7.7.41
6. CDP-DG(16:1(9Z)/18:2(9Z,12Z)) + Glycerol 3-phosphate => Cytidine monophosphate + PGP(16:1(9Z)/18:2(9Z,12Z)); catalysed by CDP-diacylglycerol--glycerol-3-phosphate 3-phosphatidyltransferase (Pgs1); EC 2.7.8.5
7. Water + PGP(16:1(9Z)/18:2(9Z,12Z)) => PG(16:1(9Z)/18:2(9Z,12Z)) + Phosphate; catalysed by Phosphatidylglycerophosphatase and protein-tyrosine phosphatase 1 (Ptpmt1)
8. CDP-DG(18:1(9Z)/18:1(11Z)) + PG(16:1(9Z)/18:2(9Z,12Z)) => Cytidine monophosphate + CL(16:1(9Z)/18:2(9Z,12Z)/18:1(9Z)/18:1(11Z)); catalysed by Cardiolipin synthase (CMP-forming) (Crls1)

Linked pathways
Glycolysis via Dihydroxyacetone phosphate

Proteins
Phosphatidate cytidylyltransferase (Cds2, G3V8W2); Phosphatidylglycerophosphatase and protein-tyrosine phosphatase 1 (Ptpmt1, G3V7B6); CDP-diacylglycerol--glycerol-3-phosphate 3-phosphatidyltransferase (Pgs1, D4A5W8); Cardiolipin synthase (CMP-forming) (Crls1, Q5U2V5); Glycerol-3-phosphate dehydrogenase [NAD(+)] (Gpd1l, D3ZAP9); Glycerol-3-phosphate acyltransferase 2, mitochondrial (Gpat2, D3ZI76); 1-acylglycerol-3-phosphate O-acyltransferase 1

Metabolites
CDP-DG(16:1(9Z)/18:2(9Z,12Z)); CDP-DG(18:1(9Z)/18:1(11Z)); CL(16:1(9Z)/18:2(9Z,12Z)/18:1(9Z)/18:1(11Z)); Coenzyme A; Cytidine monophosphate; Cytidine triphosphate; Dihydroxyacetone phosphate; Glycerol 3-phosphate; Hydrogen Ion; LPA(16:1(9Z)/0:0); Linoleoyl-CoA; NAD; NADH; PA(16:1(9Z)/18:2(9Z,12Z)); PG(16:1(9Z)/18:2(9Z,12Z)); PGP(16:1(9Z)/18:2(9Z,12Z)); Palmitoleyl-CoA; Phosphate; Pyrophosphate; Water